KBase model GCF_000165465.1: beta-Alanine metabolism
Organism: Halanaerobium praevalens DSM 2228
3 reactions and 3 genes.
The model file names no subsystems; reactions are grouped by the subsystem or pathway that their identifiers have in BiGG, VMH, KEGG or MetaCyc, so a group may be only a fragment of its pathway.

reaction | equation | compartment | EC | gene rule | PMID
3-Hydroxypropionyl-CoA hydro-lyase | 3-Hydroxypropanoyl-CoA <-> H2O + Acrylyl-CoA | cytosol | 4.2.1.116, 4.2.1.17 | HPRAE_RS07920 and HPRAE_RS00590 and HPRAE_RS10165 | -
L-aspartate 1-carboxy-lyase (beta-alanine-forming) | L-Aspartate + H+ -> CO2 + beta-Alanine | cytosol | 4.1.1.11, 4.1.1.15 | - | -
(R)-Pantoate:beta-alanine ligase (AMP-forming) | ATP + beta-Alanine + Pantoate -> PPi + AMP + 2 H+ + PAN | cytosol | 6.3.2.1 | - | -